AGORA 1.03 Campylobacter concisus 13826: Vitamin B2 metabolism
Organism: Campylobacter concisus 13826
10 reactions and 7 genes.

reaction | equation | compartment | EC | gene rule | PMID
3,4-Dihydroxy-2-butanone-4-phosphate synthase | D-ribulose 5-phosphate(2-) => 3,4-dihydroxy-2-butanone 4-phosphate + Formate + proton | cytosol | 4.1.99.12 | (6666666.58931.peg.693 or 6666666.58931.peg.1177) and 6666666.58931.peg.1177 | -
riboflavin synthase | 4-(1-D-Ribitylamino)-5-aminouracil + 3,4-dihydroxy-2-butanone 4-phosphate => 6,7-Dimethyl-8-(1-D-ribityl)lumazine + 2 Water + hydrogenphosphate | cytosol | 2.5.1.78, 2.5.1.9 | 6666666.58931.peg.370 | -
riboflavin synthase | 2 6,7-Dimethyl-8-(1-D-ribityl)lumazine => 4-(1-D-Ribitylamino)-5-aminouracil + Riboflavin | cytosol | 2.5.1.9 | 6666666.58931.peg.1621 | -
Riboflavin Kinase | ATP + Riboflavin => ADP + FMN + proton | cytosol | 2.7.1.26 | 6666666.58931.peg.1361 and 6666666.58931.peg.1361 | -
FMN Adenylyltransferase | ATP + FMN + proton => Flavin adenine dinucleotide oxidized + Diphosphate | cytosol | 2.7.7.2 | 6666666.58931.peg.1361 and 6666666.58931.peg.1361 | -
GTP cyclohydrolase II | GTP + 3 Water => 2,5-Diamino-6-hydroxy-4-(5-phosphoribosylamino)-pyrimidine + Formate + 2 proton + Diphosphate | cytosol | - | 6666666.58931.peg.693 or 6666666.58931.peg.1177 | -
diaminohydroxyphosphoribosylaminopyrimidine deaminase | 2,5-Diamino-6-hydroxy-4-(5-phosphoribosylamino)-pyrimidine + Water + proton => 5-Amino-6-(5-phosphoribosylamino)uracil + Ammonium | cytosol | - | 6666666.58931.peg.527 and 6666666.58931.peg.527 | -
5-amino-6-(5-phosphoribosylamino)uracil reductase | 5-Amino-6-(5-phosphoribosylamino)uracil + proton + Nicotinamide adenine dinucleotide phosphate - reduced => 5-Amino-6-(5-phosphoribitylamino)uracil + Nicotinamide adenine dinucleotide phosphate | cytosol | 1.1.1.193 | 6666666.58931.peg.527 | -
pyrimidine phosphatase | 5-Amino-6-(5-phosphoribitylamino)uracil + Water => 4-(1-D-Ribitylamino)-5-aminouracil + hydrogenphosphate | cytosol | 3.1.3.-, 3.1.3.104 | - | -
GTP diphosphokinase | ATP + GTP => AMP + Guanosine 3-diphosphate 5-triphosphate + proton | cytosol | 2.7.6.5 | 6666666.58931.peg.1569 | -

Genes: 6666666.58931.peg.527, 6666666.58931.peg.693, 6666666.58931.peg.1177, 6666666.58931.peg.1361, 6666666.58931.peg.1569, 6666666.58931.peg.370, 6666666.58931.peg.1621